M_xanthus_model_V3 (BondonMickael/M_xanthus-E_coli-Predation): Cofactor and Prosthetic Group Biosynthesis
Organism: an organism or community that the file does not name
5 reactions and 2 genes.
The model file names no subsystems; reactions are grouped by the subsystem or pathway that their identifiers have in BiGG, VMH, KEGG or MetaCyc, so a group may be only a fragment of its pathway.

reaction | equation | compartment | EC | gene rule | PMID
rxn02898_c: O-Succinylbenzoyl-CoA 1,4-dihydroxy-2-naphthoate-lyase | Succinylbenzoyl-CoA -> CoA + 1-4-Dihydroxy-2-naphthoate | cytosol | 4.1.3.36 | MXAN_3154 | -
rxn08131_c: 4-amino-2-methyl-5-phosphomethylpyrimidine synthetase | AIR + H2O + NAD <-> 4-Amino-5-phosphomethyl-2-methylpyrimidine + 2 Formate + 2 H+ + NADH | cytosol | - | MXAN_4235 | -
rxn12225_c: 2-octaprenylphenol hydroxylase | 2 2-Octaprenylphenol + O2 -> 2 2-Octaprenyl-6-hydroxyphenol | cytosol | - | - | -
rxn12224_c: 2-octaprenyl-6-methoxyphenol hydroxylase | 2-Octaprenyl-6-methoxyphenol + O2 -> 2-Octaprenyl-6-methoxy-1,4-benzoquinone + H2O | cytosol | - | - | -
rxn09310_c: thiazole phosphate synthesis | ATP + L-Cysteine + 1-deoxy-D-xylulose5-phosphate + L-Tyrosine -> 4-Hydroxy-benzylalcohol + 4-Methyl-5--2-phosphoethyl-thiazole + L-Alanine + AMP + CO2 + H2O + H+ + PPi | cytosol | - | - | -